Tropane, piperidine and pyridine alkaloid biosynthesis in Chlamydia trachomatis serovar G (strain G/9301)
Subsystem of Path2Models BMID000000142752, a genome-scale metabolic model of Chlamydia trachomatis serovar G (strain G/9301). It holds 1 reaction and 1 gene.
The model assigns no subsystems; reactions are grouped by the KEGG pathway of their KEGG reaction, so a group may be only a fragment of its pathway. Arrows are two-way because the pipeline did not curate directions.

- 2-oxoglutarate + L-phenylalanine ⇌ keto-phenylpyruvate + L-glutamate in the intracellular. L-Phenylalanine:2-oxoglutarate aminotransferase (EC 2.6.1.1, 2.6.1.24, 2.6.1.42, 2.6.1.5, 2.6.1.57, 2.6.1.58, 2.6.1.60, 2.6.1.7, 2.6.1.9), encoded by MetaCyc_GJU4_672_MONOMER.